One subsystem of Lactobacillus_coryniformis_subsp_coryniformis_CECT_5711 (opencobra/cobratoolbox), a genome-scale metabolic model of Loigolactobacillus coryniformis: 85 reactions and 10 genes.

- H+ + Malonyl-[acyl-carrier protein] + Octanoyl-ACP (n-C8:0ACP) => acyl carrier protein + 3-Oxodecanoyl-[acyl-carrier protein] + CO2 in the cytosol. 3-oxoacyl-[acyl-carrier-protein] synthase (n-C10:0) (EC 2.3.1.86), encoded by g.25201.CDS.534 and (g.25201.CDS.2497 or g.25201.CDS.5).
- H+ + NADPH + 3-Oxodecanoyl-[acyl-carrier protein] <=> NADP+ + (R)-3-Hydroxydecanoyl-[acyl-carrier protein] in the cytosol. 3-oxoacyl-[acyl-carrier-protein] reductase (n-C10:0) (EC 1.1.1.100, 2.3.1.-, 2.3.1.85), encoded by g.25201.CDS.620 or g.25201.CDS.1574 or g.25201.CDS.2500 or g.25201.CDS.1384 or g.25201.CDS.1767 or g.25201.CDS.2390 or g.25201.CDS.2272.
- acyl carrier protein + ATP + laurate => Dodecanoyl-ACP (n-C12:0ACP) + AMP + Diphosphate in the cytosol. acyl-[acyl-carrier-protein] synthetase  (n-C12:0) (EC 6.2.1.), no gene assigned.
- H+ + Malonyl-[acyl-carrier protein] + Dodecanoyl-ACP (n-C12:0ACP) => acyl carrier protein + 3-Oxotetradecanoyl-[acyl-carrier protein] + CO2 in the cytosol. 3-oxoacyl-[acyl-carrier-protein] synthase (n-C14:0) (EC 2.3.1.86), encoded by (g.25201.CDS.5 or g.25201.CDS.2497) and g.25201.CDS.534.
- H+ + NADPH + 3-Oxotetradecanoyl-[acyl-carrier protein] <=> NADP+ + (R)-3-Hydroxytetradecanoyl-[acyl-carrier protein] in the cytosol. 3-oxoacyl-[acyl-carrier-protein] reductase (n-C14:0) (EC 1.1.1.100, 2.3.1.-, 2.3.1.85), encoded by g.25201.CDS.1767 or g.25201.CDS.620 or g.25201.CDS.1384 or g.25201.CDS.1574 or g.25201.CDS.2500 or g.25201.CDS.2390 or g.25201.CDS.2272.
- H+ + Malonyl-[acyl-carrier protein] + 10-methyl-undecanoyl-ACP => acyl carrier protein + 12-methyl-3-oxo-tridecanoyl-ACP + CO2 in the cytosol. 10-methyl-undecanoyl-ACPmalonyl-[acyl-carrier-protein] C-acyltransferase (decarboxylating), encoded by (g.25201.CDS.5 or g.25201.CDS.2497) and g.25201.CDS.534.
- H+ + NADPH + 12-methyl-3-oxo-tridecanoyl-ACP <=> NADP+ + 12-methyl-3-hydroxy-tridecanoyl-ACP in the cytosol. 12-methyl-3-oxo-tridecanoyl-ACPNADP+ oxidoreductase, encoded by g.25201.CDS.2272 or g.25201.CDS.2390 or g.25201.CDS.2500 or g.25201.CDS.1574 or g.25201.CDS.1384 or g.25201.CDS.620 or g.25201.CDS.1767.
- H+ + Malonyl-[acyl-carrier protein] + Decanoyl-ACP (n-C10:0ACP) => acyl carrier protein + 3-Oxododecanoyl-[acyl-carrier protein] + CO2 in the cytosol. 3-oxoacyl-[acyl-carrier-protein] synthase (n-C12:0) (EC 2.3.1.86), encoded by (g.25201.CDS.2497 or g.25201.CDS.5) and g.25201.CDS.534.
- H+ + NADPH + 3-Oxododecanoyl-[acyl-carrier protein] <=> NADP+ + (R)-3-Hydroxydodecanoyl-[acyl-carrier protein] in the cytosol. 3-oxoacyl-[acyl-carrier-protein] reductase (n-C12:0) (EC 1.1.1.100, 2.3.1.-, 2.3.1.85), encoded by g.25201.CDS.1767 or g.25201.CDS.1384 or g.25201.CDS.1574 or g.25201.CDS.2500 or g.25201.CDS.620 or g.25201.CDS.2272 or g.25201.CDS.2390.
- H+ + Malonyl-[acyl-carrier protein] + cis-dec-3-enoyl-[acyl-carrier protein] (n-C10:1) => acyl carrier protein + CO2 + 3-oxo-cis-dodec-5-enoyl-[acyl-carrier protein] in the cytosol. 3-oxoacyl-[acyl-carrier-protein] synthase (n-C12:1) (EC 2.3.1.41), no gene assigned.
- H+ + Malonyl-[acyl-carrier protein] + 12-methyl-tridecanoyl-ACP => acyl carrier protein + 14-methyl-3-oxo-pentadecanoyl-ACP + CO2 in the cytosol. 12-methyl-tridecanoyl-ACPmalonyl-[acyl-carrier-protein] C-acyltransferase (decarboxylating), encoded by g.25201.CDS.534 and (g.25201.CDS.2497 or g.25201.CDS.5).
- H+ + NADPH + 14-methyl-3-oxo-pentadecanoyl-ACP <=> NADP+ + 14-methyl-3-hydroxy-pentadecanoyl-ACP in the cytosol. 14-methyl-3-oxo-pentadecanoyl-ACPNADP+ oxidoreductase, encoded by g.25201.CDS.2390 or g.25201.CDS.2272 or g.25201.CDS.1767 or g.25201.CDS.620 or g.25201.CDS.1574 or g.25201.CDS.2500 or g.25201.CDS.1384.
- H+ + Malonyl-[acyl-carrier protein] + Myristoyl-ACP (n-C14:0ACP) => acyl carrier protein + 3-Oxohexadecanoyl-[acyl-carrier protein] + CO2 in the cytosol. 3-oxoacyl-[acyl-carrier-protein] synthase (n-C16:0) (EC 2.3.1.86), encoded by (g.25201.CDS.2497 or g.25201.CDS.5) and g.25201.CDS.534.
- H+ + NADPH + 3-Oxohexadecanoyl-[acyl-carrier protein] <=> NADP+ + R-3-hydroxypalmitoyl-[acyl-carrier protein] in the cytosol. 3-oxoacyl-[acyl-carrier-protein] reductase (n-C16:0) (EC 1.1.1.100, 2.3.1.-, 2.3.1.85), encoded by g.25201.CDS.2390 or g.25201.CDS.2272 or g.25201.CDS.620 or g.25201.CDS.1384 or g.25201.CDS.1574 or g.25201.CDS.2500 or g.25201.CDS.1767.
- H+ + Malonyl-[acyl-carrier protein] + cis-tetradec-7-enoyl-[acyl-carrier protein] (n-C14:1) => acyl carrier protein + CO2 + 3-oxo-cis-palm-9-eoyl-[acyl-carrier protein] in the cytosol. 3-oxoacyl-[acyl-carrier-protein] synthase (n-C16:1) (EC 2.3.1.41), no gene assigned.
- H+ + Malonyl-[acyl-carrier protein] + Palmitoyl-ACP (n-C16:0ACP) => acyl carrier protein + 3-Oxooctadecanoyl-[acyl-carrier protein] + CO2 in the cytosol. 3-oxoacyl-[acyl-carrier-protein] synthase (n-C18:0) (EC 2.3.1.41), encoded by (g.25201.CDS.5 or g.25201.CDS.2497) and g.25201.CDS.534.
- H+ + NADPH + 3-Oxooctadecanoyl-[acyl-carrier protein] <=> NADP+ + (R)-3-Hydroxyoctadecanoyl-[acyl-carrier protein] in the cytosol. 3-oxoacyl-[acyl-carrier-protein] reductase (n-C18:0) (EC 1.1.1.100), encoded by g.25201.CDS.1767 or g.25201.CDS.1574 or g.25201.CDS.2500 or g.25201.CDS.1384 or g.25201.CDS.620 or g.25201.CDS.2272 or g.25201.CDS.2390.
- H+ + Malonyl-[acyl-carrier protein] + 2-methylpropionyl-ACP,isobutyryl-ACP => acyl carrier protein + 4-methyl-3-oxo-pentanoyl-ACP + CO2 in the cytosol. 2-methylpropionyl-ACPmalonyl-[acyl-carrier-protein] C-acyltransferase (decarboxylating), encoded by g.25201.CDS.534 and (g.25201.CDS.5 or g.25201.CDS.2497).
- H+ + NADPH + 4-methyl-3-oxo-pentanoyl-ACP <=> NADP+ + 4-methyl-3-hydroxy-pentanoyl-ACP in the cytosol. 4-methyl-3-oxo-pentanoyl-ACPNADP+ oxidoreductase, encoded by g.25201.CDS.2390 or g.25201.CDS.2272 or g.25201.CDS.620 or g.25201.CDS.1384 or g.25201.CDS.1574 or g.25201.CDS.2500 or g.25201.CDS.1767.
- H+ + Malonyl-[acyl-carrier protein] + 3-methylbutanoyl-ACP,isovaleryl-ACP => acyl carrier protein + 5-methyl-3-oxo-hexanoyl-ACP + CO2 in the cytosol. 3-methylbutanoyl-ACPmalonyl-[acyl-carrier-protein] C-acyltransferase (decarboxylating), encoded by (g.25201.CDS.5 or g.25201.CDS.2497) and g.25201.CDS.534.
- H+ + NADPH + 5-methyl-3-oxo-hexanoyl-ACP <=> NADP+ + 5-methyl-3-hydroxy-hexanoyl-ACP in the cytosol. 5-methyl-3-oxo-hexanoyl-ACPNADP+ oxidoreductase, encoded by g.25201.CDS.2272 or g.25201.CDS.2390 or g.25201.CDS.1384 or g.25201.CDS.1574 or g.25201.CDS.2500 or g.25201.CDS.620 or g.25201.CDS.1767.
- 5-methyl-3-hydroxy-hexanoyl-ACP => H2O + 5-methyl-trans-hex-2-enoyl-ACP in the cytosol. 5-methyl-3-hydroxy-hexanoyl-ACP hydro-lyase, encoded by unknown gene.
- H+ + NADPH + 5-methyl-trans-hex-2-enoyl-ACP => NADP+ + 5-methyl-hexanoyl-ACP in the cytosol. 5mthex2eACP[c][e]:nad[c]P+ oxidoreductase (A-specific), encoded by unknown gene.
- H+ + Malonyl-[acyl-carrier protein] + 5-methyl-hexanoyl-ACP => acyl carrier protein + 7-methyl-3-oxo-octanoyl-ACP + CO2 in the cytosol. 5-methyl-hexanoyl-ACPmalonyl-[acyl-carrier-protein] C-acyltransferase (decarboxylating), encoded by g.25201.CDS.534 and (g.25201.CDS.5 or g.25201.CDS.2497).
- H+ + NADPH + 7-methyl-3-oxo-octanoyl-ACP <=> NADP+ + 7-methyl-3-hydroxy-octanoyl-ACP in the cytosol. 7-methyl-3-oxo-octanoyl-ACPNADP+ oxidoreductase, encoded by g.25201.CDS.2390 or g.25201.CDS.2272 or g.25201.CDS.1767 or g.25201.CDS.620 or g.25201.CDS.1574 or g.25201.CDS.1384 or g.25201.CDS.2500.
- 7-methyl-3-hydroxy-octanoyl-ACP => H2O + 7-methyl-trans-oct-2-enoyl-ACP in the cytosol. 7-methyl-3-hydroxy-octanoyl-ACP hydro-lyase, encoded by unknown gene.
- H+ + NADPH + 7-methyl-trans-oct-2-enoyl-ACP => NADP+ + 7-methyl-octanoyl-ACP in the cytosol. 7mtoct2eACP[c][e]:nad[c]P+ oxidoreductase (A-specific), encoded by unknown gene.
- H+ + Malonyl-[acyl-carrier protein] + 7-methyl-octanoyl-ACP => acyl carrier protein + 9-methyl-3-oxo-decanoyl-ACP + CO2 in the cytosol. 7-methyl-octanoyl-ACPmalonyl-[acyl-carrier-protein] C-acyltransferase (decarboxylating), encoded by (g.25201.CDS.2497 or g.25201.CDS.5) and g.25201.CDS.534.
- H+ + NADPH + 9-methyl-3-oxo-decanoyl-ACP <=> NADP+ + 9-methyl-3-hydroxy-decanoyl-ACP in the cytosol. 9-methyl-3-oxo-decanoyl-ACPNADP+ oxidoreductase, encoded by g.25201.CDS.2390 or g.25201.CDS.2272 or g.25201.CDS.1767 or g.25201.CDS.620 or g.25201.CDS.1574 or g.25201.CDS.1384 or g.25201.CDS.2500.
- 9-methyl-3-hydroxy-decanoyl-ACP => H2O + 9-methyl-trans-dec-2-enoyl-ACP in the cytosol. 9-methyl-3-hydroxy-decanoyl-ACP hydro-lyase, encoded by unknown gene.
- H+ + NADH + 9-methyl-trans-dec-2-enoyl-ACP => NAD+ + 9-methyl-decanoyl-ACP in the cytosol. 9-methyl-trans-dec-2-enoyl-ACPNAD+ oxidoreductase (A-specific), encoded by unknown gene.
- H+ + Malonyl-[acyl-carrier protein] + 9-methyl-decanoyl-ACP => acyl carrier protein + 11-methyl-3-oxo-dodecanoyl-ACP + CO2 in the cytosol. 9-methyl-decanoyl-ACPmalonyl-[acyl-carrier-protein] C-acyltransferase (decarboxylating), encoded by g.25201.CDS.534 and (g.25201.CDS.5 or g.25201.CDS.2497).
- H+ + NADPH + 11-methyl-3-oxo-dodecanoyl-ACP <=> NADP+ + 11-methyl-3-hydroxy-dodecanoyl-ACP in the cytosol. 11-methyl-3-oxo-dodecanoyl-ACPNADP+ oxidoreductase, encoded by g.25201.CDS.1767 or g.25201.CDS.1574 or g.25201.CDS.1384 or g.25201.CDS.2500 or g.25201.CDS.620 or g.25201.CDS.2272 or g.25201.CDS.2390.
- 11-methyl-3-hydroxy-dodecanoyl-ACP => H2O + 11-methyl-trans-dodec-2-enoyl-ACP in the cytosol. 11-methyl-3-hydroxy-dodecanoyl-ACP hydro-lyase, encoded by unknown gene.
- H+ + NADH + 11-methyl-trans-dodec-2-enoyl-ACP => NAD+ + 11-methyl-dodecanoyl-ACP in the cytosol. 11-methyl-trans-dodec-2-enoyl-ACPNAD+ oxidoreductase (A-specific), encoded by unknown gene.
- H+ + Malonyl-[acyl-carrier protein] + 11-methyl-dodecanoyl-ACP => acyl carrier protein + 13-methyl-3-oxo-tetra-decanoyl-ACP + CO2 in the cytosol. 11-methyl-dodecanoyl-ACPmalonyl-[acyl-carrier-protein] C-acyltransferase (decarboxylating), encoded by (g.25201.CDS.2497 or g.25201.CDS.5) and g.25201.CDS.534.
- H+ + NADPH + 13-methyl-3-oxo-tetra-decanoyl-ACP <=> NADP+ + 13-methyl-3-hydroxy-tetra-decanoyl-ACP in the cytosol. 13-methyl-3-oxo-tetra-decanoyl-ACPNADP+ oxidoreductase, encoded by g.25201.CDS.2390 or g.25201.CDS.2272 or g.25201.CDS.620 or g.25201.CDS.1574 or g.25201.CDS.1384 or g.25201.CDS.2500 or g.25201.CDS.1767.
- 13-methyl-3-hydroxy-tetra-decanoyl-ACP => H2O + 13-methyl-trans-tetra-dec-2-enoyl-ACP in the cytosol. 13-methyl-3-hydroxy-tetra-decanoyl-ACP hydro-lyase, encoded by unknown gene.
- H+ + NADH + 13-methyl-trans-tetra-dec-2-enoyl-ACP => NAD+ + 13-methyl-tetra-decanoyl-ACP in the cytosol. 13-methyl-trans-tetra-dec-2-enoyl-ACPNAD+ oxidoreductase (A-specific), encoded by unknown gene.
- H+ + Malonyl-[acyl-carrier protein] + 13-methyl-tetra-decanoyl-ACP => acyl carrier protein + 15-methyl-3-oxo-hexa-decanoyl-ACP + CO2 in the cytosol. 13-methyl-tetra-decanoyl-ACPmalonyl-[acyl-carrier-protein] C-acyltransferase (decarboxylating), encoded by g.25201.CDS.534 and (g.25201.CDS.5 or g.25201.CDS.2497).
- H+ + NADPH + 15-methyl-3-oxo-hexa-decanoyl-ACP <=> NADP+ + 15-methyl-3-hydroxy-hexa-decanoyl-ACP in the cytosol. 15-methyl-3-oxo-hexa-decanoyl-ACPNADP+ oxidoreductase, encoded by g.25201.CDS.2390 or g.25201.CDS.2272 or g.25201.CDS.1767 or g.25201.CDS.620 or g.25201.CDS.1384 or g.25201.CDS.1574 or g.25201.CDS.2500.
- 15-methyl-3-hydroxy-hexa-decanoyl-ACP => H2O + 15-methyl-trans-hexa-dec-2-enoyl-ACP in the cytosol. 15-methyl-3-hydroxy-hexa-decanoyl-ACP hydro-lyase, encoded by unknown gene.
- H+ + NADH + 15-methyl-trans-hexa-dec-2-enoyl-ACP => NAD+ + 15-methyl-hexa-decanoyl-ACP in the cytosol. 15-methyl-trans-hexa-dec-2-enoyl-ACPNAD+ oxidoreductase (A-specific), encoded by unknown gene.
- H+ + 2-methylbutanoyl-ACP,2-methylbutyryl-ACP + Malonyl-[acyl-carrier protein] => acyl carrier protein + 4-methyl-3-oxo-hexanoyl-ACP + CO2 in the cytosol. 4-methyl-3-oxo-hexanoyl-ACPmalonyl-[acyl-carrier-protein] C-acyltransferase (decarboxylating), encoded by (g.25201.CDS.5 or g.25201.CDS.2497) and g.25201.CDS.534.
- H+ + NADPH + 4-methyl-3-oxo-hexanoyl-ACP <=> NADP+ + 4-methyl-3-hydroxy-hexanoyl-ACP in the cytosol. 4-methyl-3-oxo-hexanoyl-ACPNADP+ oxidoreductase, encoded by g.25201.CDS.2272 or g.25201.CDS.2390 or g.25201.CDS.1574 or g.25201.CDS.1384 or g.25201.CDS.2500 or g.25201.CDS.620 or g.25201.CDS.1767.
- 4-methyl-3-hydroxy-hexanoyl-ACP => H2O + 4-methyl-trans-hex-2-enoyl-ACP in the cytosol. 4-methyl-3-hydroxy-hexanoyl-ACP hydro-lyase, encoded by unknown gene.
- H+ + NADPH + 4-methyl-trans-hex-2-enoyl-ACP => NADP+ + 4-methyl-hexanoyl-ACP in the cytosol. 4mthex2eACP[c][e]:nad[c]P+ oxidoreductase (A-specific), encoded by unknown gene.
- H+ + Malonyl-[acyl-carrier protein] + 4-methyl-hexanoyl-ACP => acyl carrier protein + 6-methyl-3-oxo-octanoyl-ACP + CO2 in the cytosol. 4-methyl-hexanoyl-ACPmalonyl-[acyl-carrier-protein] C-acyltransferase (decarboxylating), encoded by g.25201.CDS.534 and (g.25201.CDS.2497 or g.25201.CDS.5).
- H+ + NADPH + 6-methyl-3-oxo-octanoyl-ACP <=> NADP+ + 6-methyl-3-hydroxy-octanoyl-ACP in the cytosol. 6-methyl-3-oxo-octanoyl-ACPNADP+ oxidoreductase, encoded by g.25201.CDS.1767 or g.25201.CDS.1574 or g.25201.CDS.1384 or g.25201.CDS.2500 or g.25201.CDS.620 or g.25201.CDS.2272 or g.25201.CDS.2390.
- 6-methyl-3-hydroxy-octanoyl-ACP => H2O + 6-methyl-trans-oct-2-enoyl-ACP in the cytosol. 6-methyl-3-hydroxy-octanoyl-ACP hydro-lyase, encoded by unknown gene.
- H+ + NADH + 6-methyl-trans-oct-2-enoyl-ACP => NAD+ + 6-methyl-octanoyl-ACP in the cytosol. 6-methyl-trans-oct-2-enoyl-ACPNAD+ oxidoreductase (A-specific), encoded by unknown gene.
- H+ + Malonyl-[acyl-carrier protein] + 6-methyl-octanoyl-ACP => acyl carrier protein + 8-methyl-3-oxo-decanoyl-ACP + CO2 in the cytosol. 6-methyl-octanoyl-ACPmalonyl-[acyl-carrier-protein] C-acyltransferase (decarboxylating), encoded by g.25201.CDS.534 and (g.25201.CDS.2497 or g.25201.CDS.5).
- H+ + NADPH + 8-methyl-3-oxo-decanoyl-ACP <=> NADP+ + 8-methyl-3-hydroxy-decanoyl-ACP in the cytosol. 8-methyl-3-oxo-decanoyl-ACPNADP+ oxidoreductase, encoded by g.25201.CDS.2272 or g.25201.CDS.2390 or g.25201.CDS.1767 or g.25201.CDS.1574 or g.25201.CDS.2500 or g.25201.CDS.1384 or g.25201.CDS.620.
- 8-methyl-3-hydroxy-decanoyl-ACP => H2O + 8-methyl-trans-dec-2-enoyl-ACP in the cytosol. 8-methyl-3-hydroxy-decanoyl-ACP hydro-lyase, encoded by unknown gene.
- H+ + NADH + 8-methyl-trans-dec-2-enoyl-ACP => NAD+ + 8-methyl-decanoyl-ACP in the cytosol. 8-methyl-trans-dec-2-enoyl-ACPNAD+ oxidoreductase (A-specific), encoded by unknown gene.
- H+ + Malonyl-[acyl-carrier protein] + 8-methyl-decanoyl-ACP => acyl carrier protein + 10-methyl-3-oxo-dodecanoyl-ACP + CO2 in the cytosol. 8-methyl-decanoyl-ACPmalonyl-[acyl-carrier-protein] C-acyltransferase (decarboxylating), encoded by g.25201.CDS.534 and (g.25201.CDS.2497 or g.25201.CDS.5).
- H+ + NADPH + 10-methyl-3-oxo-dodecanoyl-ACP <=> NADP+ + 10-methyl-3-hydroxy-dodecanoyl-ACP in the cytosol. 10-methyl-3-oxo-dodecanoyl-ACPNADP+ oxidoreductase, encoded by g.25201.CDS.2272 or g.25201.CDS.2390 or g.25201.CDS.1767 or g.25201.CDS.1384 or g.25201.CDS.1574 or g.25201.CDS.2500 or g.25201.CDS.620.
- 10-methyl-3-hydroxy-dodecanoyl-ACP => H2O + 10-methyl-trans-dodec-2-enoyl-ACP in the cytosol. 10-methyl-3-hydroxy-dodecanoyl-ACP hydro-lyase, encoded by unknown gene.
- H+ + NADPH + 10-methyl-trans-dodec-2-enoyl-ACP => NADP+ + 10-methyl-dodecanoyl-ACP in the cytosol. 10mtddec2eACP[c][e]:nad[c]P+ oxidoreductase (A-specific), encoded by unknown gene.
- H+ + Malonyl-[acyl-carrier protein] + 10-methyl-dodecanoyl-ACP => acyl carrier protein + 12-methyl-3-oxo-tetra-decanoyl-ACP + CO2 in the cytosol. 10-methyl-dodecanoyl-ACPmalonyl-[acyl-carrier-protein] C-acyltransferase (decarboxylating), encoded by g.25201.CDS.534 and (g.25201.CDS.2497 or g.25201.CDS.5).
- H+ + NADPH + 12-methyl-3-oxo-tetra-decanoyl-ACP <=> NADP+ + 12-methyl-3-hydroxy-tetra-decanoyl-ACP in the cytosol. 12-methyl-3-oxo-tetra-decanoyl-ACPNADP+ oxidoreductase, encoded by g.25201.CDS.1767 or g.25201.CDS.620 or g.25201.CDS.1574 or g.25201.CDS.1384 or g.25201.CDS.2500 or g.25201.CDS.2390 or g.25201.CDS.2272.
- 12-methyl-3-hydroxy-tetra-decanoyl-ACP => H2O + 12-methyl-trans-tetra-dec-2-enoyl-ACP in the cytosol. 12-methyl-3-hydroxy-tetra-decanoyl-ACP hydro-lyase, encoded by unknown gene.
- H+ + NADH + 12-methyl-trans-tetra-dec-2-enoyl-ACP => NAD+ + 12-methyl-tetra-decanoyl-ACP in the cytosol. 12-methyl-trans-tetra-dec-2-enoyl-ACPNAD+ oxidoreductase (A-specific), encoded by unknown gene.
- H+ + Malonyl-[acyl-carrier protein] + 12-methyl-tetra-decanoyl-ACP => acyl carrier protein + 14-methyl-3-oxo-hexa-decanoyl-ACP + CO2 in the cytosol. 12-methyl-tetra-decanoyl-ACPmalonyl-[acyl-carrier-protein] C-acyltransferase (decarboxylating), encoded by g.25201.CDS.534 and (g.25201.CDS.5 or g.25201.CDS.2497).
- H+ + NADPH + 14-methyl-3-oxo-hexa-decanoyl-ACP <=> NADP+ + 14-methyl-3-hydroxy-hexa-decanoyl-ACP in the cytosol. 14-methyl-3-oxo-hexa-decanoyl-ACPNADP+ oxidoreductase, encoded by g.25201.CDS.1767 or g.25201.CDS.620 or g.25201.CDS.2500 or g.25201.CDS.1574 or g.25201.CDS.1384 or g.25201.CDS.2390 or g.25201.CDS.2272.
- 14-methyl-3-hydroxy-hexa-decanoyl-ACP => H2O + 14-methyl-trans-hexa-dec-2-enoyl-ACP in the cytosol. 14-methyl-3-hydroxy-hexa-decanoyl-ACP hydro-lyase, encoded by unknown gene.
- H+ + NADPH + 14-methyl-trans-hexa-dec-2-enoyl-ACP => NADP+ + 14-methyl-hexa-decanoyl-ACP in the cytosol. 14mtpalm2eACP[c][e]:nad[c]P+ oxidoreductase (A-specific), encoded by unknown gene.
- H+ + Malonyl-[acyl-carrier protein] + 4-methyl-pentanoyl-ACP => acyl carrier protein + 6-methyl-3-oxo-heptanoyl-ACP + CO2 in the cytosol. 4-methyl-pentanoyl-ACPmalonyl-[acyl-carrier-protein] C-acyltransferase (decarboxylating), encoded by g.25201.CDS.534 and (g.25201.CDS.5 or g.25201.CDS.2497).
- H+ + NADPH + 6-methyl-3-oxo-heptanoyl-ACP <=> NADP+ + 6-methyl-3-hydroxy-heptanoyl-ACP in the cytosol. 6-methyl-3-oxo-heptanoyl-ACPNADP+ oxidoreductase, encoded by g.25201.CDS.2390 or g.25201.CDS.2272 or g.25201.CDS.620 or g.25201.CDS.1574 or g.25201.CDS.1384 or g.25201.CDS.2500 or g.25201.CDS.1767.
- H+ + Malonyl-[acyl-carrier protein] + Butyryl-ACP (n-C4:0ACP) => acyl carrier protein + 3-Oxohexanoyl-[acyl-carrier protein] + CO2 in the cytosol. 3-oxoacyl-[acyl-carrier-protein] synthase (n-C6:0) (EC 2.3.1.86), encoded by g.25201.CDS.534 and (g.25201.CDS.2497 or g.25201.CDS.5).
- H+ + NADPH + 3-Oxohexanoyl-[acyl-carrier protein] <=> NADP+ + (R)-3-Hydroxyhexanoyl-[acyl-carrier protein] in the cytosol. 3-oxoacyl-[acyl-carrier-protein] reductase (n-C6:0) (EC 1.1.1.100, 2.3.1.-, 2.3.1.85), encoded by g.25201.CDS.620 or g.25201.CDS.1384 or g.25201.CDS.1574 or g.25201.CDS.2500 or g.25201.CDS.1767 or g.25201.CDS.2390 or g.25201.CDS.2272.
- H+ + Malonyl-[acyl-carrier protein] + 6-methyl-heptanoyl-ACP => acyl carrier protein + 8-methyl-3-oxo-nonanoyl-ACP + CO2 in the cytosol. 6-methyl-heptanoyl-ACPmalonyl-[acyl-carrier-protein] C-acyltransferase (decarboxylating), encoded by (g.25201.CDS.2497 or g.25201.CDS.5) and g.25201.CDS.534.
- H+ + NADPH + 8-methyl-3-oxo-nonanoyl-ACP <=> NADP+ + 8-methyl-3-hydroxy-nonanoyl-ACP in the cytosol. 8-methyl-3-oxo-nonanoyl-ACPNADP+ oxidoreductase, encoded by g.25201.CDS.1384 or g.25201.CDS.1574 or g.25201.CDS.2500 or g.25201.CDS.620 or g.25201.CDS.1767 or g.25201.CDS.2272 or g.25201.CDS.2390.
- H+ + Malonyl-[acyl-carrier protein] + Hexanoyl-ACP (n-C6:0ACP) => acyl carrier protein + 3-Oxooctanoyl-[acyl-carrier protein] + CO2 in the cytosol. 3-oxoacyl-[acyl-carrier-protein] synthase (n-C8:0) (EC 2.3.1.86), encoded by (g.25201.CDS.2497 or g.25201.CDS.5) and g.25201.CDS.534.
- H+ + NADPH + 3-Oxooctanoyl-[acyl-carrier protein] <=> NADP+ + (R)-3-Hydroxyoctanoyl-[acyl-carrier protein] in the cytosol. 3-oxoacyl-[acyl-carrier-protein] reductase (n-C8:0) (EC 1.1.1.100, 2.3.1.-, 2.3.1.85), encoded by g.25201.CDS.2272 or g.25201.CDS.2390 or g.25201.CDS.2500 or g.25201.CDS.1574 or g.25201.CDS.1384 or g.25201.CDS.620 or g.25201.CDS.1767.
- H+ + Malonyl-[acyl-carrier protein] + 8-methyl-nonanoyl-ACP => acyl carrier protein + 10-methyl-3-oxo-undecanoyl-ACP + CO2 in the cytosol. 8-methyl-nonanoyl-ACPmalonyl-[acyl-carrier-protein] C-acyltransferase (decarboxylating), encoded by (g.25201.CDS.5 or g.25201.CDS.2497) and g.25201.CDS.534.
- H+ + NADPH + 10-methyl-3-oxo-undecanoyl-ACP <=> NADP+ + 10-methyl-3-hydroxy-undecanoyl-ACP in the cytosol. 10-methyl-3-oxo-undecanoyl-ACPNADP+ oxidoreductase, encoded by g.25201.CDS.2272 or g.25201.CDS.2390 or g.25201.CDS.1767 or g.25201.CDS.1574 or g.25201.CDS.2500 or g.25201.CDS.1384 or g.25201.CDS.620.
- H+ + NADH + trans-3-cis-5-dodecenoyl-[acyl-carrier protein] => NAD+ + cis-dodec-5-enoyl-[acyl-carrier protein] (n-C12:1) in the cytosol. enoyl-[acyl-carrier-protein] reductase (NADH) (n-C12:1) (EC 1.3.1.9), no gene assigned.
- H+ + Malonyl-[acyl-carrier protein] + cis-dodec-5-enoyl-[acyl-carrier protein] (n-C12:1) => acyl carrier protein + CO2 + 3-oxo-cis-myristol-7-eoyl-[acyl-carrier protein] in the cytosol. 3-oxoacyl-[acyl-carrier-protein] synthase (n-C14:1) (EC 2.3.1.41), no gene assigned.
- H+ + NADH + trans-3-cis-9-palmitoleoyl-[acyl-carrier protein] => NAD+ + cis-hexadec-9-enoyl-[acyl-carrier protein] (n-C16:1) in the cytosol. enoyl-[acyl-carrier-protein] reductase (NADH) (n-C16:1) (EC 1.3.1.9), no gene assigned.
- H+ + Malonyl-[acyl-carrier protein] + cis-hexadec-9-enoyl-[acyl-carrier protein] (n-C16:1) => acyl carrier protein + CO2 + 3-oxo-cis-vacc-11-enoyl-[acyl-carrier protein] in the cytosol. 3-oxoacyl-[acyl-carrier-protein] synthase (n-C18:1) (EC 2.3.1.179), no gene assigned.
- H+ + NADH + trans-3-cis-11-vacceoyl-[acyl-carrier protein] => NAD+ + cis-octadec-11-enoyl-[acyl-carrier protein] (n-C18:1) in the cytosol. enoyl-[acyl-carrier-protein] reductase (NADH) (n-C18:1) (EC 1.3.1.9), no gene assigned.
- H+ + Malonyl-[acyl-carrier protein] + Acetyl-ACP => acyl carrier protein + Acetoacetyl-ACP + CO2 in the cytosol. beta-ketoacyl-ACP synthase (EC 2.3.1.-, 2.3.1.179, 2.3.1.180), encoded by (g.25201.CDS.2497 or g.25201.CDS.5) and g.25201.CDS.534.
- H+ + NADPH + Acetoacetyl-ACP <=> NADP+ + (3R)-3-Hydroxyacyl-[acyl-carrier protein] in the cytosol. 3-oxoacyl-[acyl-carrier-protein] reductase (n-C4:0) (EC 1.1.1.100), encoded by g.25201.CDS.620 or g.25201.CDS.2500 or g.25201.CDS.1574 or g.25201.CDS.1384 or g.25201.CDS.1767 or g.25201.CDS.2390 or g.25201.CDS.2272.
- 2 H+ + NADPH + Malonyl-[acyl-carrier protein] + Myristoyl-ACP (n-C14:0ACP) => NADP+ + acyl carrier protein + R-3-hydroxypalmitoyl-[acyl-carrier protein] + CO2 in the cytosol. 3-hydroxy-palmetoyl-ACP synthesis, no gene assigned.

Genes: g.25201.CDS.620, g.25201.CDS.1574, g.25201.CDS.2500, g.25201.CDS.1384, g.25201.CDS.1767, g.25201.CDS.2390, g.25201.CDS.2272, g.25201.CDS.534, g.25201.CDS.2497, g.25201.CDS.5

Subsystem: Fatty acid synthesis